Transport, extracellular in an organism or community that the file does not name
Subsystem of E. coli iJR904 (bioasp/meneco-pp), a genome-scale metabolic model of an organism or community that the file does not name. It holds 69 reactions.
The model file names no subsystems; reactions are grouped by the subsystem or pathway that their identifiers have in BiGG, VMH, KEGG or MetaCyc, so a group may be only a fragment of its pathway.

reaction | equation | compartment | EC | gene rule | PMID
ABUTt2 | 4-Aminobutanoate [extraorganism] + H+ [extraorganism] => H+ [cytosol] + 4-Aminobutanoate [cytosol] | several | - | - | -
Acetaldehyde reversible transport | Acetaldehyde [extraorganism] <=> Acetaldehyde [cytosol] | several | - | - | -
N-acetyl-D-mannosamine transport via PTS | N-Acetyl-D-mannosamine [extraorganism] + Phosphoenolpyruvate [cytosol] => Pyruvate [cytosol] + N-Acetyl-D-mannosamine 6-phosphate [cytosol] | several | - | - | -
PYRt2r | H+ [extraorganism] + Pyruvate [extraorganism] <=> Pyruvate [cytosol] + H+ [cytosol] | several | - | - | -
N-acetylneuraminate proton symport | N-Acetylneuraminate [extraorganism] + H+ [extraorganism] => H+ [cytosol] + N-Acetylneuraminate [cytosol] | several | - | - | -
Acetate reversible transport via proton symport | Acetate [extraorganism] + H+ [extraorganism] <=> Acetate [cytosol] + H+ [cytosol] | several | - | - | -
ADEt2r | Adenine [extraorganism] + H+ [extraorganism] <=> H+ [cytosol] + Adenine [cytosol] | several | - | - | -
2 oxoglutarate reversible transport via symport | 2-Oxoglutarate [extraorganism] + H+ [extraorganism] <=> H+ [cytosol] + 2-Oxoglutarate [cytosol] | several | - | - | -
L alanine reversible transport via proton symport | ala-L [extraorganism] + H+ [extraorganism] <=> H+ [cytosol] + ala-L [cytosol] | several | - | - | -
Aspartate transport via proton symport (2 H) | asp-L [extraorganism] + 2 H+ [extraorganism] => 2 H+ [cytosol] + asp-L [cytosol] | several | - | - | -
L-asparate transport via proton symport (3 H) | asp-L [extraorganism] + 3 H+ [extraorganism] => 3 H+ [cytosol] + asp-L [cytosol] | several | - | - | -
Butyrate transport via proton symport, reversible | Butyrate (n-C4:0) [extraorganism] + H+ [extraorganism] <=> Butyrate (n-C4:0) [cytosol] + H+ [cytosol] | several | - | - | -
Lysine/Cadaverine antiporter | 1,5-Diaminopentane [cytosol] + H+ [extraorganism] + lys-L [extraorganism] => H+ [cytosol] + 1,5-Diaminopentane [extraorganism] + lys-L [cytosol] | several | - | - | -
L lysine reversible transport via proton symport | H+ [extraorganism] + lys-L [extraorganism] <=> H+ [cytosol] + lys-L [cytosol] | several | - | - | -
Cob(1)alamin transport via ABC system | ATP C10H12N5O13P3 [cytosol] + Cob(I)alamin [extraorganism] + H2O [cytosol] => ADP C10H12N5O10P2 [cytosol] + H+ [cytosol] + Cob(I)alamin [cytosol] + Phosphate [cytosol] | several | 3.6.3.33 | - | -
CHLt2r | Choline C5H14NO [extraorganism] + H+ [extraorganism] <=> Choline C5H14NO [cytosol] + H+ [cytosol] | several | - | - | -
Carnitine/butyrobetaine antiporter | L-Carnitine [extraorganism] + Gamma-butyrobetaine [cytosol] => Gamma-butyrobetaine [extraorganism] + L-Carnitine [cytosol] | several | - | - | -
CYTDt2r | Cytidine [extraorganism] + H+ [extraorganism] <=> H+ [cytosol] + Cytidine [cytosol] | several | - | - | -
Deoxyadenosine transport in via proton symport | dad-2 [extraorganism] + H+ [extraorganism] => H+ [cytosol] + dad-2 [cytosol] | several | - | - | -
M-diaminopimelic acid ABC transport | Meso-2,6-Diaminoheptanedioate [extraorganism] + ATP C10H12N5O13P3 [cytosol] + H2O [cytosol] => ADP C10H12N5O10P2 [cytosol] + H+ [cytosol] + Phosphate [cytosol] + Meso-2,6-Diaminoheptanedioate [cytosol] | several | - | - | -
DSERt2r | H+ [extraorganism] + ser-D [extraorganism] <=> H+ [cytosol] + ser-D [cytosol] | several | - | - | -
D lactate transport via proton symport | H+ [extraorganism] + lac-D [extraorganism] <=> H+ [cytosol] + lac-D [cytosol] | several | - | - | -
Ethanol reversible transport via proton symport | Ethanol [extraorganism] + H+ [extraorganism] <=> H+ [cytosol] + Ethanol [cytosol] | several | - | - | -
Formate transport via diffusion | Formate [extraorganism] <=> Formate [cytosol] | several | - | - | -
Fructose transport via PEP:Pyr PTS (f6p generating) | D-Fructose [extraorganism] + Phosphoenolpyruvate [cytosol] => Pyruvate [cytosol] + D-Fructose 6-phosphate [cytosol] | several | - | - | -
Fucose 1-phosphate transport via phosphate antiport | fuc1p-L [extraorganism] + 2 Phosphate [cytosol] => 2 Phosphate [extraorganism] + fuc1p-L [cytosol] | several | - | - | -
L-fucose transport via proton symport | fuc-L [extraorganism] + H+ [extraorganism] <=> H+ [cytosol] + fuc-L [cytosol] | several | - | - | -
Fumarate transport via proton symport (2 H) | Fumarate [extraorganism] + 2 H+ [extraorganism] => 2 H+ [cytosol] + Fumarate [cytosol] | several | - | - | -
Fumarate transport via proton symport (3 H) | Fumarate [extraorganism] + 3 H+ [extraorganism] => 3 H+ [cytosol] + Fumarate [cytosol] | several | - | - | -
D-glucose transport in via proton symport | glc-D [extraorganism] + H+ [extraorganism] => H+ [cytosol] + glc-D [cytosol] | several | - | - | -
Glycolate transport via proton symport, reversible | Glycolate C2H3O3 [extraorganism] + H+ [extraorganism] <=> H+ [cytosol] + Glycolate C2H3O3 [cytosol] | several | - | - | -
Guanosine transport in via proton symport | Guanosine [extraorganism] + H+ [extraorganism] => H+ [cytosol] + Guanosine [cytosol] | several | - | - | -
Guanine transport | Guanine [extraorganism] <=> Guanine [cytosol] | several | - | - | -
GUAt2 | Guanine [extraorganism] + H+ [extraorganism] => H+ [cytosol] + Guanine [cytosol] | several | - | - | -
H2O transport via diffusion | H2O [extraorganism] <=> H2O [cytosol] | several | - | - | -
Hypoxanthine transport | Hypoxanthine [extraorganism] <=> Hypoxanthine [cytosol] | several | - | - | -
L-idonate transport via proton symport, reversible | H+ [extraorganism] + idon-L [extraorganism] <=> idon-L [cytosol] + H+ [cytosol] | several | 3.6.3 | - | -
Indole transport via proton symport, reversible | H+ [extraorganism] + Indole [extraorganism] <=> Indole [cytosol] + H+ [cytosol] | several | - | - | -
Lactose transport via proton symport | H+ [extraorganism] + Lactose C12H22O11 [extraorganism] <=> H+ [cytosol] + Lactose C12H22O11 [cytosol] | several | - | - | -
L lactate reversible transport via proton symport | H+ [extraorganism] + lac-L [extraorganism] <=> H+ [cytosol] + lac-L [cytosol] | several | - | - | -
Maltopentaose transport via ABC system | ATP C10H12N5O13P3 [cytosol] + H2O [cytosol] + Maltopentaose [extraorganism] => ADP C10H12N5O10P2 [cytosol] + H+ [cytosol] + Phosphate [cytosol] + Maltopentaose [cytosol] | several | - | - | -
Maltotetraose transport via ABC system | ATP C10H12N5O13P3 [cytosol] + H2O [cytosol] + Maltotetraose [extraorganism] => ADP C10H12N5O10P2 [cytosol] + H+ [cytosol] + Maltotetraose [cytosol] + Phosphate [cytosol] | several | 3.6.3 | - | -
Malate transport via proton symport (2 H) | 2 H+ [extraorganism] + mal-L [extraorganism] => 2 H+ [cytosol] + mal-L [cytosol] | several | - | - | -
Malate transport via proton symport (3 H) | 3 H+ [extraorganism] + mal-L [extraorganism] => 3 H+ [cytosol] + mal-L [cytosol] | several | - | - | -
Mannose-6-phosphate transport via phosphate antiport | D-Mannose 6-phosphate [extraorganism] + 2 Phosphate [cytosol] => 2 Phosphate [extraorganism] + D-Mannose 6-phosphate [cytosol] | several | - | - | -
Melibiose transport in via symport | H+ [extraorganism] + Melibiose C12H22O11 [extraorganism] => H+ [cytosol] + Melibiose C12H22O11 [cytosol] | several | - | - | -
NACUP | Nicotinate [extraorganism] => Nicotinate [cytosol] | several | - | - | -
Sodium proton antiporter  HNA is 11 | H+ [extraorganism] + Sodium [cytosol] <=> H+ [cytosol] + Sodium [extraorganism] | several | - | - | -
Sodium proton antiporter (H:NA is 1.5) | 3 H+ [extraorganism] + 2 Sodium [cytosol] => 3 H+ [cytosol] + 2 Sodium [extraorganism] | several | - | - | -
Ammonia reversible transport | Ammonium [extraorganism] <=> Ammonium [cytosol] | several | - | - | -
NMN permease | NMN C11H14N2O8P [extraorganism] => NMN C11H14N2O8P [cytosol] | several | - | - | -
NMN transport via NMN glycohydrolase | H2O [cytosol] + NMN C11H14N2O8P [extraorganism] => H+ [cytosol] + Alpha-D-Ribose 5-phosphate [cytosol] + Nicotinamide [cytosol] | several | 3.2.2.14 | - | -
O2 transport  diffusion | O2 [extraorganism] <=> O2 [cytosol] | several | - | - | -
Phosphate reversible transport via symport | H+ [extraorganism] + Phosphate [extraorganism] <=> H+ [cytosol] + Phosphate [cytosol] | several | - | - | -
Pantothenate sodium symporter | Sodium [extraorganism] + (R)-Pantothenate [extraorganism] => Sodium [cytosol] + (R)-Pantothenate [cytosol] | several | - | - | -
Na+/Proline-L symporter | Sodium [extraorganism] + pro-L [extraorganism] => pro-L [cytosol] + Sodium [cytosol] | several | - | - | -
Putrescine/ornithine antiporter | Ornithine [cytosol] + Putrescine [extraorganism] <=> Putrescine [cytosol] + Ornithine [extraorganism] | several | - | - | -
PTRCt2r | H+ [extraorganism] + Putrescine [extraorganism] <=> Putrescine [cytosol] + H+ [cytosol] | several | - | - | -
L-serine via sodium symport | Sodium [extraorganism] + ser-L [extraorganism] => Sodium [cytosol] + ser-L [cytosol] | several | - | - | -
THMDt2r | H+ [extraorganism] + Thymidine C10H14N2O5 [extraorganism] <=> Thymidine C10H14N2O5 [cytosol] + H+ [cytosol] | several | - | - | -
L-threonine  via sodium symport | Sodium [extraorganism] + thr-L [extraorganism] => thr-L [cytosol] + Sodium [cytosol] | several | - | - | -
URAt2r | H+ [extraorganism] + Uracil [extraorganism] <=> H+ [cytosol] + Uracil [cytosol] | several | - | - | -
Urea transport via facilitate diffusion | Urea CH4N2O [extraorganism] <=> Urea CH4N2O [cytosol] | several | - | - | -
Uridine transport in via proton symport | H+ [extraorganism] + Uridine [extraorganism] => H+ [cytosol] + Uridine [cytosol] | several | - | - | -
URIt2r | H+ [extraorganism] + Uridine [extraorganism] <=> H+ [cytosol] + Uridine [cytosol] | several | - | - | -
XTSNt2r | H+ [extraorganism] + Xanthosine [extraorganism] <=> H+ [cytosol] + Xanthosine [cytosol] | several | - | - | -
Citrate transport via succinate antiport | Citrate [extraorganism] + Succinate [cytosol] => Succinate [extraorganism] + Citrate [cytosol] | several | - | - | -
Succinate transport via proton symport (2 H) | 2 H+ [extraorganism] + Succinate [extraorganism] => Succinate [cytosol] + 2 H+ [cytosol] | several | - | - | -
Succintate transport via proton symport (3 H) | 3 H+ [extraorganism] + Succinate [extraorganism] => Succinate [cytosol] + 3 H+ [cytosol] | several | - | - | -